Path2Models BMID000000141746: Fatty acid biosynthesis
Organism: Rickettsia prowazekii str. GvV257
42 reactions and 7 genes.
The model assigns no subsystems; reactions are grouped by the KEGG pathway of their KEGG reaction, so a group may be only a fragment of its pathway. Arrows are two-way because the pipeline did not curate directions.

- H(+) + NADH(2-) + (2E)-Octadecenoyl-[acp] <=> Octadecanoyl-[acyl-carrier protein] + NAD(+) in the intracellular. R07765 (EC 1.3.1.93), encoded by MA5_03135.
- Oleoyl-[acyl-carrier protein] + 2 H2O + an oxidized electron acceptor <=> Octadecanoyl-[acyl-carrier protein] + AH2 + dioxygen in the intracellular. Acyl-[acyl-carrier-protein],hydrogen-donor:oxygen oxidoreductase (EC 1.14.19.2), encoded by MA5_01545.
- H(+) + NADH(2-) + trans-Hexadec-2-enoyl-[acp] <=> NAD(+) + palmitoyl-[acyl-carrier protein] in the intracellular. Hexadecanoyl-[acyl-carrier protein]:malonyl-CoA C-acyltransferase(decarboxylating, oxoacyl- and enoyl-reducing) (EC 1.3.1.9, 2.3.1.86), encoded by MA5_03135.
- CO(2) + 3-Oxostearoyl-[acp] + holo-[acyl-carrier protein] <=> carboxyacetyl-[acyl-carrier protein] + palmitoyl-[acyl-carrier protein] in the intracellular. R07762 (EC 2.3.1.179, 2.3.1.199, 2.3.1.41), encoded by MA5_00785.
- H(+) + trans-Hexadec-2-enoyl-[acp] + NADPH <=> NADP(+) + palmitoyl-[acyl-carrier protein] in the intracellular. Hexadecanoyl-[acyl-carrier protein:malonyl-CoA C-acyltransferase(decarboxylating, oxoacyl- and enoyl-reducing and thioester-hydrolysing) (EC 1.3.1.10, 2.3.1.85), encoded by MA5_03135.
- H(+) + 3-Oxostearoyl-[acp] + NADPH <=> 3-Hydroxyoctadecanoyl-[acp] + NADP(+) in the intracellular. R07763 (EC 1.1.1.100), encoded by MA5_00775.
- H2O + (2E)-Octadecenoyl-[acp] <=> 3-Hydroxyoctadecanoyl-[acp] in the intracellular. R07764 (EC 4.2.1.134), encoded by MA5_01405.
- H(+) + 3-oxopalmitoyl-[acyl-carrier protein] + NADPH <=> (3R)-3-Hydroxypalmitoyl-[acyl-carrier protein] + NADP(+) in the intracellular. (3R)-3-Hydroxypalmitoyl-[acyl-carrier-protein]:NADP+ oxidoreductase (EC 1.1.1.100, 2.3.1.85, 2.3.1.86), encoded by MA5_00775.
- H2O + trans-Hexadec-2-enoyl-[acp] <=> (3R)-3-Hydroxypalmitoyl-[acyl-carrier protein] in the intracellular. (3R)-3-Hydroxypalmitoyl-[acyl-carrier-protein] hydro-lyase (EC 2.3.1.85, 2.3.1.86, 4.2.1.59, 4.2.1.61), encoded by MA5_01405.
- H(+) + 3-Oxotetradecanoyl-[acp] + NADPH <=> (3R)-3-Hydroxytetradecanoyl-[acyl-carrier protein] + NADP(+) in the intracellular. (3R)-3-Hydroxytetradecanoyl-[acyl-carrier-protein]:NADP+ oxidoreductase (EC 1.1.1.100, 2.3.1.85, 2.3.1.86), encoded by MA5_00775.
- H2O + trans-Tetradec-2-enoyl-[acp] <=> (3R)-3-Hydroxytetradecanoyl-[acyl-carrier protein] in the intracellular. (3R)-3-Hydroxypalmitoyl-[acyl-carrier-protein] hydro-lyase (EC 2.3.1.85, 2.3.1.86, 4.2.1.59, 4.2.1.61), encoded by MA5_01405.
- H(+) + 3-Oxododecanoyl-[acp] + NADPH <=> (R)-3-Hydroxydodecanoyl-[acp] + NADP(+) in the intracellular. (3R)-3-Hydroxydodecanoyl-[acyl-carrier-protein]:NADP+ oxidoreductase (EC 1.1.1.100, 2.3.1.85, 2.3.1.86), encoded by MA5_00775.
- H2O + trans-Dodec-2-enoyl-[acp] <=> (R)-3-Hydroxydodecanoyl-[acp] in the intracellular. (3R)-3-Hydroxybutanoyl-[acyl-carrier-protein] hydro-lyase (EC 2.3.1.85, 2.3.1.86, 4.2.1.58, 4.2.1.59, 4.2.1.60, 4.2.1.61), encoded by MA5_01405.
- H(+) + 3-Oxodecanoyl-[acp] + NADPH <=> (3R)-3-Hydroxydecanoyl-[acyl-carrier protein] + NADP(+) in the intracellular. (3R)-3-Hydroxydecanoyl-[acyl-carrier-protein]:NADP+ oxidoreductase (EC 1.1.1.100, 2.3.1.85, 2.3.1.86), encoded by MA5_00775.
- H2O + trans-Dec-2-enoyl-[acp] <=> (3R)-3-Hydroxydecanoyl-[acyl-carrier protein] in the intracellular. (3R)-3-Hydroxybutanoyl-[acyl-carrier-protein] hydro-lyase (EC 2.3.1.85, 2.3.1.86, 4.2.1.58, 4.2.1.59, 4.2.1.60, 4.2.1.61), encoded by MA5_01405.
- H(+) + 3-Oxooctanoyl-[acp] + NADPH <=> (3R)-3-Hydroxyoctanoyl-[acyl-carrier protein] + NADP(+) in the intracellular. (3R)-3-Hydroxyoctanoyl-[acyl-carrier-protein]:NADP+ oxidoreductase (EC 1.1.1.100, 2.3.1.85, 2.3.1.86), encoded by MA5_00775.
- H2O + trans-Oct-2-enoyl-[acp] <=> (3R)-3-Hydroxyoctanoyl-[acyl-carrier protein] in the intracellular. (3R)-3-Hydroxybutanoyl-[acyl-carrier-protein] hydro-lyase (EC 2.3.1.85, 2.3.1.86, 4.2.1.58, 4.2.1.59, 4.2.1.61), encoded by MA5_01405.
- H(+) + 3-Oxohexanoyl-[acp] + NADPH <=> (R)-3-Hydroxyhexanoyl-[acp] + NADP(+) in the intracellular. (3R)-3-Hydroxyhexanoyl-[acyl-carrier-protein]:NADP+ oxidoreductase (EC 1.1.1.100, 2.3.1.85, 2.3.1.86), encoded by MA5_00775.
- H2O + trans-Hex-2-enoyl-[acp] <=> (R)-3-Hydroxyhexanoyl-[acp] in the intracellular. (3R)-3-Hydroxybutanoyl-[acyl-carrier-protein] hydro-lyase (EC 2.3.1.85, 2.3.1.86, 4.2.1.58, 4.2.1.59), encoded by MA5_01405.
- H(+) + acetoacetyl-[acyl-carrier protein] + NADPH <=> NADP(+) + (3R)-3-Hydroxybutanoyl-[acyl-carrier protein] in the intracellular. (3R)-3-Hydroxybutanoyl-[acyl-carrier protein]:NADP+ oxidoreductase (EC 1.1.1.100, 2.3.1.85, 2.3.1.86), encoded by MA5_00775.
- H2O + But-2-enoyl-[acyl-carrier protein] <=> (3R)-3-Hydroxybutanoyl-[acyl-carrier protein] in the intracellular. (3R)-3-Hydroxybutanoyl-[acyl-carrier-protein] hydro-lyase (EC 4.2.1.58, 4.2.1.59), encoded by MA5_01405.
- H(+) + trans-Tetradec-2-enoyl-[acp] + NADPH <=> NADP(+) + myristoyl-[acyl-carrier protein] in the intracellular. Tetradecanoyl-[acyl-carrier protein]:malonyl-CoA C-acyltransferase(decarboxylating, oxoacyl- and enoyl-reducing and thioester-hydrolysing) (EC 1.3.1.10, 2.3.1.85), encoded by MA5_03135.
- CO(2) + 3-oxopalmitoyl-[acyl-carrier protein] + holo-[acyl-carrier protein] <=> carboxyacetyl-[acyl-carrier protein] + myristoyl-[acyl-carrier protein] in the intracellular. Tetradecanoyl-[acyl-carrier protein]:malonyl-[acyl-carrier-protein] C-acyltransferase (decarboxylating) (EC 2.3.1.179, 2.3.1.180, 2.3.1.41, 2.3.1.85, 2.3.1.86), encoded by MA5_00785.
- acetyl-[acyl-carrier protein] + carboxyacetyl-[acyl-carrier protein] <=> acetoacetyl-[acyl-carrier protein] + CO(2) + holo-[acyl-carrier protein] in the intracellular. Acyl-[acyl-carrier-protein]:malonyl-[acyl-carrier-protein] C-acyltransferase (decarboxylating) (EC 2.3.1.179, 2.3.1.180, 2.3.1.41, 2.3.1.85, 2.3.1.86), encoded by MA5_00820 or MA5_00785.
- CoA + acetyl-[acyl-carrier protein] <=> acetyl-CoA(4-) + holo-[acyl-carrier protein] in the intracellular. acetyl-CoA:[acyl-carrier-protein] S-acetyltransferase (EC 2.3.1.179, 2.3.1.180, 2.3.1.38, 2.3.1.41, 2.3.1.85, 2.3.1.86), encoded by MA5_00820.
- CO(2) + 3-Oxotetradecanoyl-[acp] + holo-[acyl-carrier protein] <=> carboxyacetyl-[acyl-carrier protein] + a dodecanoyl-[acp] in the intracellular. dodecanoyl-[acyl-carrier-protein]:malonyl-[acyl-carrier-protein] C-acyltransferase (decarboxylating) (EC 2.3.1.179, 2.3.1.180, 2.3.1.41, 2.3.1.85, 2.3.1.86), encoded by MA5_00785.
- H(+) + NADH(2-) + trans-Dodec-2-enoyl-[acp] <=> a dodecanoyl-[acp] + NAD(+) in the intracellular. Dodecanoyl-[acyl-carrier protein]:malonyl-CoA C-acyltransferase(decarboxylating, oxoacyl- and enoyl-reducing) (EC 1.3.1.9, 2.3.1.86), encoded by MA5_03135.
- H(+) + trans-Dodec-2-enoyl-[acp] + NADPH <=> NADP(+) + a dodecanoyl-[acp] in the intracellular. Dodecanoyl-[acyl-carrier protein]: malonyl-CoA C-acyltransferase(decarboxylating, oxoacyl- and enoyl-reducing and thioester-hydrolysing) (EC 1.3.1.10, 2.3.1.85), encoded by MA5_03135.
- H(+) + trans-Dec-2-enoyl-[acp] + NADPH <=> decanoyl-[acyl-carrier protein] + NADP(+) in the intracellular. Decanoyl-[acyl-carrier protein]:malonyl-CoA C-acyltransferase(decarboxylating, oxoacyl- and enoyl-reducing and thioester-hydrolysing) (EC 1.3.1.10, 2.3.1.85), encoded by MA5_03135.
- CO(2) + 3-Oxododecanoyl-[acp] + holo-[acyl-carrier protein] <=> decanoyl-[acyl-carrier protein] + carboxyacetyl-[acyl-carrier protein] in the intracellular. Decanoyl-[acyl-carrier protein]:malonyl-[acyl-carrier-protein] C-acyltransferase (decarboxylating) (EC 2.3.1.179, 2.3.1.180, 2.3.1.41, 2.3.1.85, 2.3.1.86), encoded by MA5_00785.
- H(+) + NADH(2-) + trans-Dec-2-enoyl-[acp] <=> decanoyl-[acyl-carrier protein] + NAD(+) in the intracellular. Decanoyl-[acyl-carrier protein]:malonyl-CoA C-acyltransferase(decarboxylating, oxoacyl- and enoyl-reducing) (EC 1.3.1.9, 2.3.1.86), encoded by MA5_03135.
- H(+) + NADH(2-) + trans-Tetradec-2-enoyl-[acp] <=> myristoyl-[acyl-carrier protein] + NAD(+) in the intracellular. Tetradecanoyl-[acyl-carrier protein]:malonyl-CoA C-acyltransferase(decarboxylating, oxoacyl- and enoyl-reducing) (EC 1.3.1.9, 2.3.1.86), encoded by MA5_03135.
- H(+) + NADH(2-) + trans-Oct-2-enoyl-[acp] <=> NAD(+) + octanoyl-[acyl-carrier protein] in the intracellular. Octanoyl-[acyl-carrier protein]:malonyl-CoA C-acyltransferase(decarboxylating, oxoacyl- and enoyl-reducing) (EC 1.3.1.9, 2.3.1.86), encoded by MA5_03135.
- H(+) + NADH(2-) + trans-Hex-2-enoyl-[acp] <=> Hexanoyl-[acp] + NAD(+) in the intracellular. Hexanoyl-[acyl-carrier protein]:malonyl-CoA C-acyltransferase(decarboxylating, oxoacyl- and enoyl-reducing) (EC 1.3.1.9, 2.3.1.86), encoded by MA5_03135.
- CO(2) + 3-Oxooctanoyl-[acp] + holo-[acyl-carrier protein] <=> carboxyacetyl-[acyl-carrier protein] + Hexanoyl-[acp] in the intracellular. hexanoyl-[acyl-carrier protein]:malonyl-[acyl-carrier-protein] C-acyltransferase (decarboxylating) (EC 2.3.1.179, 2.3.1.180, 2.3.1.41, 2.3.1.85, 2.3.1.86), encoded by MA5_00785.
- H(+) + trans-Hex-2-enoyl-[acp] + NADPH <=> Hexanoyl-[acp] + NADP(+) in the intracellular. Hexanoyl-[acyl-carrier protein]:oxoacyl- and enoyl-reducing and thioester-hydrolysing) (EC 1.3.1.10, 2.3.1.85), encoded by MA5_03135.
- H(+) + trans-Oct-2-enoyl-[acp] + NADPH <=> NADP(+) + octanoyl-[acyl-carrier protein] in the intracellular. Octanoyl-[acyl-carrier protein]:malonyl-CoA C-acyltransferase(decarboxylating, oxoacyl- and enoyl-reducing and thioester-hydrolysing) (EC 1.3.1.10, 2.3.1.85), encoded by MA5_03135.
- H(+) + But-2-enoyl-[acyl-carrier protein] + NADPH <=> Butyryl-[acp] + NADP(+) in the intracellular. Butyryl-[acyl-carrier protein]:malonyl-CoA C-acyltransferase(decarboxylating, oxoacyl- and enoyl-reducing and thioester-hydrolysing) (EC 1.3.1.10), encoded by MA5_03135.
- CO(2) + 3-Oxohexanoyl-[acp] + holo-[acyl-carrier protein] <=> carboxyacetyl-[acyl-carrier protein] + Butyryl-[acp] in the intracellular. butyryl-[acyl-carrier protein]:malonyl-[acyl-carrier-protein] C-acyltransferase (decarboxylating) (EC 2.3.1.179, 2.3.1.180, 2.3.1.41, 2.3.1.85, 2.3.1.86), encoded by MA5_00785.
- H(+) + NADH(2-) + But-2-enoyl-[acyl-carrier protein] <=> Butyryl-[acp] + NAD(+) in the intracellular. Butyryl-[acyl-carrier protein]:malonyl-CoA C-acyltransferase(decarboxylating, oxoacyl- and enoyl-reducing) (EC 1.3.1.9, 2.3.1.86), encoded by MA5_03135.
- CO(2) + 3-Oxodecanoyl-[acp] + holo-[acyl-carrier protein] <=> carboxyacetyl-[acyl-carrier protein] + octanoyl-[acyl-carrier protein] in the intracellular. Octanoyl-[acyl-carrier protein]:malonyl-[acyl-carrier-protein] C-acyltransferase (decarboxylating) (EC 2.3.1.179, 2.3.1.180, 2.3.1.41, 2.3.1.85, 2.3.1.86), encoded by MA5_00785.
- CoA + carboxyacetyl-[acyl-carrier protein] <=> malonyl-CoA(5-) + holo-[acyl-carrier protein] in the intracellular. Malonyl-CoA:[acyl-carrier-protein] S-malonyltransferase (EC 2.3.1.0, 2.3.1.39, 2.3.1.85, 2.3.1.86), encoded by MA5_00640.